Citric acid cycle in Neisseria subflava NJ9703
Subsystem of AGORA 1.03 Neisseria subflava NJ9703, a genome-scale metabolic model of Neisseria subflava NJ9703. It holds 22 reactions and 22 genes.

reaction | equation | compartment | EC | gene rule | PMID
ACONT: Aconitase | Citrate <=> Isocitrate | cytosol | 4.2.1.3 | 546268.4.peg.580 | -
ACONTb: aconitase (half-reaction B, Isocitrate hydro-lyase) | cis-Aconitate + H2O <=> Isocitrate | cytosol | 4.2.1.3 | g.2187.peg.1054 or (g.2187.peg.1054 and unknown gene) | -
ICDHy: Isocitrate Dehydrogenase (NADP) | Isocitrate + NADP+ => 2-Oxoglutarate + CO2 + NADPH | cytosol | - | 546268.4.peg.1264 | -
r0163c: 2-oxoglutarate dehydrogenase | 2-Oxoglutarate + H+ + Thiamine diphosphate => 3-Carboxy-1-hydroxypropyl-ThPP + CO2 | cytosol | - | g.2187.peg.1886 | -
3CARLPDH: 3-Carboxy-1-hydroxypropyl-ThPP:lipoamide | 3-Carboxy-1-hydroxypropyl-ThPP + lipoamide <=> S-Succinyldihydrolipoamide + Thiamine diphosphate | cytosol | - | g.2187.peg.1886 | -
ACONTa: aconitase (half-reaction A, Citrate hydro-lyase) | Citrate <=> cis-Aconitate + H2O | cytosol | 4.2.1.3 | g.2187.peg.1054 or (unknown gene and g.2187.peg.1054) | -
OAASr: Oxaloacetate synthase, reversible | Citrate + CoA + H+ <=> Acetyl-CoA + H2O + Oxaloacetate | cytosol | - | 546268.4.peg.483 | -
MDH: Malate Dehydrogenase | (S)-malate(2-) + NAD+ <=> H+ + NADH + Oxaloacetate | cytosol | 1.1.1.299, 1.1.1.37 | 546268.4.peg.1521 | -
OAACLi: ITP oxaloacetate carboxy lyase adding ITP phosphoenolpyruvate forming, irreversible | ITP(3-) + Oxaloacetate => CO2 + IDP(3-) + Phosphoenolpyruvate | cytosol | - | g.2187.peg.2221 | -
SUCD4: succinate dehyrdogenase | FADH2 + Ubiquinone-8 <=> FAD + Ubiquinol-8 | cytosol | - | (g.2187.peg.1399 and g.2187.peg.1753) or g.2187.peg.1776 or g.2187.peg.1705 | -
FRD2: fumarate reductase | Fumarate + Menaquinol 8 => Menaquinone 8 + Succinate | cytosol | - | 546268.4.peg.478 and 546268.4.peg.479 and 546268.4.peg.480 and 546268.4.peg.481 | -
MDH3: Malate dehydrogenase (menaquinone 8 as acceptor) | (S)-malate(2-) + Menaquinone 8 => Menaquinol 8 + Oxaloacetate | cytosol | - | 546268.4.peg.1442 | -
SUCDimq: succinate dehydrogenase (irreversible) (menaquinone8) | Menaquinone 8 + Succinate => Fumarate + Menaquinol 8 | cytosol | - | 546268.4.peg.478 and 546268.4.peg.479 and 546268.4.peg.480 and 546268.4.peg.481 | -
FRD3: fumarate reductase | 2-Demethylmenaquinol 8 + Fumarate => 2-Demethylmenaquinone 8 + Succinate | cytosol | 1.3.99.1 | 546268.4.peg.478 and 546268.4.peg.479 and 546268.4.peg.480 and 546268.4.peg.481 | -
SUCD1: succinate dehydrogenase | FAD + Succinate <=> FADH2 + Fumarate | cytosol | 1.3.5.1 | g.2187.peg.1776 or g.2187.peg.1705 or (g.2187.peg.1753 and unknown gene and g.2187.peg.1399) | -
FRD7: fumarate reductase | Fumarate + Ubiquinol-8 => Ubiquinone-8 + Succinate | cytosol | - | - | -
SUCDi: succinate dehydrogenase (irreversible) | Ubiquinone-8 + Succinate => Fumarate + Ubiquinol-8 | cytosol | - | 546268.4.peg.478 and 546268.4.peg.479 and 546268.4.peg.480 and 546268.4.peg.481 | -
FUM: Fumarase | Fumarate + H2O <=> (S)-malate(2-) | cytosol | 4.2.1.2 | 546268.4.peg.1939 or 546268.4.peg.576 | -
MALFADOi: (S)-Malate:FAD oxidoreductase, irreversible | FAD + (S)-malate(2-) => FADH2 + Oxaloacetate | cytosol | - | g.2187.peg.314 | -
MDH2: Malate dehydrogenase (ubiquinone 8 as acceptor) | (S)-malate(2-) + Ubiquinone-8 => Oxaloacetate + Ubiquinol-8 | cytosol | - | 546268.4.peg.1442 | -
SUCOAS: succinyl-CoA synthetase (ADP-forming) | ATP + CoA + Succinate <=> ADP + phosphate + Succinyl-CoA | cytosol | 6.2.1.5 | 546268.4.peg.489 or 546268.4.peg.490 | -
r0556ci: succinyl-CoA:enzyme N6-(dihydrolipoyl)lysine S-succinyltransferase, irreversible | dihydrolipoamide + Succinyl-CoA => S-Succinyldihydrolipoamide + CoA | cytosol | - | g.2187.peg.1240 | -

Genes: g.2187.peg.1886, 546268.4.peg.580, g.2187.peg.1054, 546268.4.peg.478, 546268.4.peg.479, 546268.4.peg.480, 546268.4.peg.481, 546268.4.peg.1939, 546268.4.peg.576, 546268.4.peg.1264, g.2187.peg.314, 546268.4.peg.1521, 546268.4.peg.1442, g.2187.peg.2221, 546268.4.peg.483, g.2187.peg.1776, g.2187.peg.1705, g.2187.peg.1753, g.2187.peg.1399, 546268.4.peg.489, 546268.4.peg.490, g.2187.peg.1240